blankName (saracardoso/Metabolic_Models): Heme degradation
Organism: Homo sapiens
3 reactions and 3 genes.

- 5 H+ + heme + 3 NADPH + 3 O2 → biliverdin + CO + Fe2+ + 3 H2O + 3 NADP+ in the cytosol. Heme Oxygenase 1 (EC 1.14.99.3), encoded by HMOX1 or HMOX2. PMID 16356137. MetaNetX MNXR100681.
- bilirubin-monoglucuronoside + UDP-glucuronate → bilirubin-bisglucuronoside + UDP in the endoplasmic reticulum. Bilirubin Di-Glucuronide Production, encoded by UGT1A8. PMID 6806320, 19880533. Closed in the default model.
- bilirubin + UDP-glucuronate → bilirubin-monoglucuronoside + UDP in the cytosol. UDP-Glucuronosyltransferase 1-10 Precursor, Cytosol, no gene assigned. PMID 21749716. Closed in the default model.